ABC transporters - Enterococcus faecalis ATCC 29212
KEGG pathway efq02010
Organism: Enterococcus faecalis ATCC 29212 (Prokaryotes > Bacteria > Bacilli > Enterococcus)
Projected from a reference pathway through KEGG orthologs, so not all of it need apply to this organism.
Class: Environmental Information Processing > Membrane transport

Interactions and regulation (reference wiring, genes placed by orthology)
* Key: -> activation, -| inhibition, => induced expression, =| repressed expression, --- binding, -+- dissociation, ..> indirect effect, -/- lost interaction, ... state change.
* Orthophosphate is linked to the complex of pstB + pstA + pstC + pstS (relation type not given)
* L-Glutamine is linked to the complex of DR75_2714 [glnQ] + DR75_2715 [glnH] (relation type not given)
* Teichoic acid is linked to the complex of DR75_1017 [tagH]/DR75_1233 [tagH] + DR75_1018 [tagG]/DR75_1232 [tagG] (relation type not given)
* L-Aspartate/L-Glutamate/L-Glutamine is linked to the complex of DR75_191 [peb1A] + DR75_189 [peb1B]/DR75_190 [peb1B] + DR75_192 [peb1C] (relation type not given)
* Spermidine/Putrescine is linked to the complex of DR75_1353 [potA] + DR75_1352 [potB] + DR75_1351 [potC] + DR75_1350 [potD] (relation type not given)
* Molybdate is linked to the complex of DR75_473 [modC] + modB + modA (relation type not given)
* Bacitracin is linked to the complex of DR75_1446 [bceA] + DR75_1445 [bceB] (relation type not given)
* L-Arginine/L-Lysine/L-Histidine is linked to the complex of DR75_2831 [artQ] + DR75_2830 [artR] (relation type not given)
* Maltose/Maltodextrin is linked to DR75_1602 [msmX]/DR75_2875 [msmX] (relation type not given)
* Betaine/Choline/L-Proline is linked to proV (relation type not given)
* Betaine/Choline/L-Proline is linked to the complex of proV + DR75_2801 [opuBD]/DR75_2803 [opuBD] + DR75_2625 [opuC]/DR75_2802 [opuC] (relation type not given)
* Galactose oligosaccharide/Cyclomaltodextrin/Maltodextrin is linked to the complex of DR75_1602 [msmX]/DR75_2875 [msmX] + DR75_419 [ganQ] + DR75_420 [ganP] + DR75_421 [cycB] (relation type not given)
* L-Lysine is linked to the complex of DR75_2269 [lysY] + DR75_2270 [lysX1] (relation type not given)
* Melibiose/Raffinose/Isomaltotriose is linked to DR75_1602 [msmX]/DR75_2875 [msmX] (relation type not given)
* Mannitol/D-Sorbitol is linked to DR75_1602 [msmX]/DR75_2875 [msmX] (relation type not given)
* D-Methionine is linked to the complex of metN2/DR75_1914 [metN]/DR75_981 [metN] + DR75_1244 [metI]/DR75_1913 [metI]/DR75_980 [metI] + DR75_1243 [metQ]/DR75_1912 [metQ]/DR75_979 [metQ] (relation type not given)
* Sucrose/Maltose/alpha,alpha-Trehalose is linked to DR75_1602 [msmX]/DR75_2875 [msmX] (relation type not given)
* Aldotetraouronic acid is linked to the complex of DR75_1069 [lplC]/DR75_297 [lplC] + DR75_1070 [lplB]/DR75_296 [lplB] + DR75_1068 [lplA]/DR75_298 [lplA] (relation type not given)
* Oligopeptide is linked to the complex of DR75_2848 [oppF] + DR75_2847 [oppD] + DR75_2846 [oppC] + DR75_2845 [oppB] + DR75_1419 [oppA] group (DR75_1419 [oppA], DR75_1766 [oppA], DR75_1803 [oppA], DR75_2107 [oppA], DR75_2544 [oppA], DR75_2758 [oppA], DR75_2843 [oppA], DR75_516 [oppA], DR75_786 [oppA]) (relation type not given)
* Cellobiose is linked to DR75_1602 [msmX]/DR75_2875 [msmX] (relation type not given)
* alpha-1,5-L-Arabinobiose/alpha-1,5-L-Arabinotriose/alpha-1,5-L-Arabinotetraose is linked to DR75_1602 [msmX]/DR75_2875 [msmX] (relation type not given)
* Chitobiose is linked to DR75_1602 [msmX]/DR75_2875 [msmX] (relation type not given)
* Manganese is linked to the complex of DR75_974 [mntA] + DR75_975 [mntB] + fimA (relation type not given)
* D-Glucose/D-Mannose is linked to DR75_1602 [msmX]/DR75_2875 [msmX] (relation type not given)
* Adenosine/Inosine/Uridine is linked to the complex of DR75_2207 [bmpA]/DR75_2208 [bmpA] + DR75_2211 [nupC] + ccmA + DR75_2210 [nupB] (relation type not given)
* Zinc cation is linked to the complex of DR75_2102 [znuC] + DR75_2103 [znuB] + DR75_1920 [znuA]/DR75_2101 [znuA] (relation type not given)
* Manganese/Zinc cation is linked to the complex of DR75_2547 [psaB] + DR75_2548 [psaC] + ssaB (relation type not given)
* Biotin is linked to DR75_1795 [bioY] (relation type not given)
* Biotin is linked to the complex of DR75_1460 [ecfT] group (DR75_1460 [ecfT], DR75_2263 [ecfT], DR75_2552 [ecfT], DR75_989 [ecfT]) + DR75_2261 [ecfA1] + DR75_1795 [bioY] + DR75_2262 [ecfA2] (relation type not given)

Genes
* modA (DR75_471): molybdate ABC transporter, periplasmic molybdate-binding protein [K02020]
* modB (DR75_472): molybdate ABC transporter, permease protein [K02018]
* DR75_473: ABC transporter family protein [K02017; EC 7.3.2.5]
* DR75_1350: bacterial extracellular solute-binding family protein [K11069]
* DR75_1351: binding--dependent transport system inner membrane component family protein [K11070]
* DR75_1352: binding--dependent transport system inner membrane component family protein [K11071]
* DR75_1353: polyamine ABC transporter, ATP-binding family protein [K11072; EC 7.6.2.11]
* proV (DR75_1341): glycine betaine/L-proline transport ATP binding subunit [K02000; EC 7.6.2.9]
* DR75_2625: binding--dependent transport system inner membrane component family protein [K05845]
* DR75_2802: substrate binding domain of ABC-type glycine betaine transport system family protein [K05845]
* DR75_2801: binding--dependent transport system inner membrane component family protein [K05846]
* DR75_2803: binding--dependent transport system inner membrane component family protein [K05846]
* proV (DR75_2804): glycine betaine/L-proline transport ATP binding subunit [K05847; EC 7.6.2.9]
* DR75_1602: ABC transporter family protein [K10112; EC 7.5.2.-]
* DR75_2875: ABC transporter family protein [K10112; EC 7.5.2.-]
* DR75_421: bacterial extracellular solute-binding family protein [K15770]
* DR75_420: binding--dependent transport system inner membrane component family protein [K15771]
* DR75_419: binding--dependent transport system inner membrane component family protein [K15772]
* DR75_1068: hypothetical protein [K17318]
* DR75_298: hypothetical protein [K17318]
* DR75_1070: binding--dependent transport system inner membrane component family protein [K17319]
* DR75_296: binding--dependent transport system inner membrane component family protein [K17319]
* DR75_1069: binding--dependent transport system inner membrane component family protein [K17320]
* DR75_297: binding--dependent transport system inner membrane component family protein [K17320]
* DR75_2207: basic membrane family protein [K07335]
* DR75_2208: basic membrane family protein [K07335]
* DR75_2210: branched-chain amino acid transport system / permease component family protein [K23535]
* DR75_2211: branched-chain amino acid transport system / permease component family protein [K23536]
* ccmA (DR75_2209): heme ABC exporter, ATP-binding protein CcmA [K23537]
* DR75_1691: rbsD / FucU transport family protein [K06726; EC 5.4.99.62]
* pstS (DR75_704): phosphate binding family protein [K02040]
* pstS (DR75_757): phosphate binding family protein [K02040]
* pstC (DR75_756): phosphate ABC transporter, permease protein PstC [K02037]
* pstA (DR75_755): phosphate ABC transporter, permease protein PstA [K02038]
* pstB (DR75_753): phosphate ABC transporter, ATP-binding protein [K02036; EC 7.3.2.1]
* pstB (DR75_754): phosphate ABC transporter, ATP-binding protein [K02036; EC 7.3.2.1]
* DR75_2715: lysine-arginine-ornithine-binding periplasmic family protein [K10036, K10037]
* DR75_2714: ABC transporter family protein [K10038; EC 7.4.2.1]
* DR75_191: bacterial extracellular solute-binding s, 3 family protein [K10039]
* DR75_189: amino ABC transporter, permease , 3-TM region, His/Glu/Gln/Arg/opine family domain protein [K10040]
* DR75_190: amino ABC transporter, permease , 3-TM region, His/Glu/Gln/Arg/opine family domain protein [K10040]
* DR75_192: ABC transporter family protein [K10041; EC 7.4.2.1]
* DR75_2831: amino ABC transporter, permease , 3-TM region, His/Glu/Gln/Arg/opine family domain protein [K17077, K23059]
* DR75_2830: ABC transporter family protein [K23060; EC 7.4.2.1]
* DR75_2270: amino ABC transporter, permease , 3-TM region, His/Glu/Gln/Arg/opine family domain protein [K17073]
* DR75_2269: ABC transporter family protein [K17076]
* DR75_1243: NLPA lipofamily protein [K02073]
* DR75_1912: NLPA lipofamily protein [K02073]
* DR75_979: NMT1/THI5 like family protein [K02073]
* DR75_1244: binding--dependent transport system inner membrane component family protein [K02072]
* DR75_1913: binding--dependent transport system inner membrane component family protein [K02072]
* DR75_980: binding--dependent transport system inner membrane component family protein [K02072]
* metN2 (DR75_1245): methionine import ATP-binding protein MetN 2 [K02071]
* DR75_1914: ABC transporter family protein [K02071]
* DR75_981: ABC transporter family protein [K02071]
* DR75_1419: bacterial extracellular solute-binding s, 5 Middle family protein [K15580]
* DR75_1766: bacterial extracellular solute-binding s, 5 Middle family protein [K15580]
* DR75_1803: bacterial extracellular solute-binding s, 5 Middle family protein [K15580]
* DR75_2107: bacterial extracellular solute-binding s, 5 Middle family protein [K15580]
* DR75_2544: bacterial extracellular solute-binding s, 5 Middle family protein [K15580]
* DR75_2758: bacterial extracellular solute-binding s, 5 Middle family protein [K15580]
* DR75_2843: bacterial extracellular solute-binding s, 5 Middle family protein [K15580]
* DR75_516: bacterial extracellular solute-binding s, 5 Middle family protein [K15580]
* DR75_786: bacterial extracellular solute-binding s, 5 Middle family protein [K15580]
* DR75_2845: binding--dependent transport system inner membrane component family protein [K15581]
* DR75_2846: binding--dependent transport system inner membrane component family protein [K15582]
* DR75_2847: hypothetical protein [K15583]
* DR75_2848: ABC transporter family protein [K10823]
* fimA (DR75_976): manganese ABC transporter substrate-binding lipoprotein [K19975]
* DR75_975: ABC 3 transport family protein [K19976]
* DR75_974: ABC transporter family protein [K19973; EC 7.2.2.5]
* DR75_1920: periplasmic solute binding family protein [K09815]
* DR75_2101: periplasmic solute binding family protein [K09815]
* DR75_2103: ABC 3 transport family protein [K09816]
* DR75_2102: ABC transporter family protein [K09817; EC 7.2.2.20]
* ssaB (DR75_2549): manganese ABC transporter substrate-binding lipoprotein [K19971]
* DR75_2548: ABC 3 transport family protein [K19972]
* DR75_2547: ABC transporter family protein [K10830; EC 7.2.2.5]
* DR75_1795: bioY family protein [K03523]
* DR75_1460: cobalt transport family protein [K16785]
* DR75_2263: cobalt transport family protein [K16785]
* DR75_2552: cobalt transport family protein [K16785]
* DR75_989: cobalt transport family protein [K16785]
* DR75_2261: ABC transporter family protein [K16786; EC 7.-.-.-]
* DR75_2262: ABC transporter family protein [K16787; EC 7.-.-.-]
* DR75_1018: ABC-2 type transporter family protein [K09692]
* DR75_1232: ABC-2 type transporter family protein [K09692]
* DR75_1017: ABC transporter family protein [K09693; EC 7.5.2.4]
* DR75_1233: lysM domain protein [K09693; EC 7.5.2.4]
* DR75_1445: ftsX-like permease family protein [K11632]
* DR75_1446: ABC transporter family protein [K11631]
* DR75_758: ftsX-like permease family protein [K09811]
* ftsE (DR75_759): cell division ATP-binding protein FtsE [K09812]
* DR75_2555: ABC transporter family protein [K14698; EC 7.-.-.-]
* DR75_2556: ABC transporter family protein [K14699; EC 7.-.-.-]
* DR75_593: ABC transporter family protein [K18889]
* DR75_731: ABC transporter family protein [K18889]
* DR75_594: ABC transporter family protein [K18890]
* DR75_730: ABC transporter family protein [K18890]
* DR75_2956: ABC transporter family protein [K20386]
* DR75_2740: ABC transporter family protein [K18891]
* DR75_2741: ABC transporter family protein [K18892]
* DR75_1073: ABC transporter family protein [K18887]
* DR75_1301: ABC transporter family protein [K18887]
* DR75_1615: ABC transporter family protein [K18887]
* DR75_2879: ABC transporter family protein [K18887]
* DR75_1074: ABC transporter family protein [K18888]
* DR75_1300: ABC transporter family protein [K18888]
* DR75_1614: ABC transporter family protein [K18888]
* DR75_2878: ABC transporter family protein [K18888]
* DR75_2893: ABC transporter transmembrane region family protein [K20344]
* lagD (DR75_2989): lactococcin-G-processing and transport ATP-binding protein LagD [K20344]
* cydC (DR75_960): thiol reductant ABC exporter, CydC subunit [K16012]
* cydD (DR75_961): thiol reductant ABC exporter, CydD subunit [K16013]
* DR75_486: miro-like family protein [K18231]
* DR75_1414: miro-like family protein [K19350]
